AGORA2 Escherichia coli Xuzhou21: Cell wall biosynthesis
Organism: Escherichia coli Xuzhou21
36 reactions and 22 genes.

- Ethanolamine → Acetaldehyde + Ammonium in the cytosol. Ethanolamine ammonia-lyase (EC 4.3.1.7), encoded by CDCO157_RS16680 or CDCO157_RS16675.
- Acetyl-CoA + D-Glucosamine 1-phosphate → N-Acetyl-D-glucosamine 1-phosphate + CoA + H+ in the cytosol. glucosamine-1-phosphate N-acetyltransferase (EC 2.3.1.157), encoded by 741093.3.4731_5_4.peg.
- ATP + Ammonium + Undecaprenyl-diphospho-N-acetylmuramoyl-(N-acetylglucosamine)-L-alanyl-D-glutamyl-L-lysyl-D-alanyl-D-alanine → ADP + H+ + phosphate + Undecaprenyl-diphospho-N-acetylmuramoyl-(N-acetylglucosamine)-L-alanyl-D-glutaminyl-L-lysyl-D-alanyl-D-alanine in the cytosol. glutamine synthetase (uaaAgld) (EC 6.3.1.2), encoded by CDCO157_RS24615.
- 3-hydroxyadipyl-CoA + NAD+ → 2 H+ + NADH + 3-Oxoadipyl-CoA in the cytosol. 3-hydroxybutyryl-CoA dehydrogenase (EC 1.1.1.157), no gene assigned.
- Glycerol 3-phosphate + fa6coa,Iso-C16:0 CoA Isohexadecanoyl-CoA ⇌ 1-hexadecanoyl-sn-glycerol 3-phosphate + CoA in the cytosol. Hexadecanoyl(palmitoyl)-glycerol-3-phosphate O-acyltransferase, encoded by CDCO157_RS25640 or (CDCO157_RS20020 and CDCO157_RS07605).
- D-Glucosamine 1-phosphate ⇌ D-Glucosamine 6-phosphate in the cytosol. phosphoglucosamine mutase (EC 5.4.2.10), encoded by 741093.3.4089_3.peg.
- Glycerol 3-phosphate + Stearoyl-CoA (n-C18:0CoA) → 1-octadecanoyl-sn-glycerol 3-phosphate + CoA in the cytosol. Stearoyl-glycerol-3-phosphate O-acyltransferase, encoded by CDCO157_RS25640 or (CDCO157_RS20020 and CDCO157_RS07605).
- Glycerol 3-phosphate + Tetradecanoyl-CoA (n-C14:0CoA) ⇌ 1-tetradecanoyl-sn-glycerol 3-phosphate + CoA in the cytosol. Tetradecanoyl-CoA(myristoyl)-glycerol-3-phosphate O-acyltransferase, encoded by CDCO157_RS25640 or (CDCO157_RS20020 and CDCO157_RS07605).
- dTDP-4-dehydro-6-deoxy-alpha-D-glucose(2-) + L-glutamate → 2-Oxoglutarate + dTDP-4-amino-4,6-dideoxy-D-galactose in the cytosol. dTDP-4-amino-4,6-dideoxy-D-glucose transaminase (EC 2.6.1.59), encoded by CDCO157_RS24205.
- Acetyl-CoA + dTDP-4-amino-4,6-dideoxy-D-galactose → CoA + dTDP-4-acetamido-4,6-dideoxy-D-galactose + H+ in the cytosol. dTDP-4-amino-4,6-dideoxy-D-glucose acetyltransferase (EC 2.3.1.210), encoded by CDCO157_RS24200.
- dTDP-4-dehydro-6-deoxy-alpha-D-glucose(2-) → dTDP-4-dehydro-6-deoxy-L-mannose(2-) in the cytosol. DTDP-4-Dehydrorhamnose 3, 5-Epimerase (EC 5.1.3.13), no gene assigned.
- Myristoyllipoteichoic acid (n=24), linked, unsubstituted + 24 UDP-N-acetyl-alpha-D-glucosamine(2-) ⇌ 24 H+ + Myristoyllipoteichoic acid (n=24), linked, N-acetyl-D-glucosamine + 24 UDP in the cytosol. myristoyl-lipoteichoic acid synthesis (n=24), linked, N-acetylglucosamine substituted (EC 2.7.8.-), encoded by CDCO157_RS24170.
- Palmitoyllipoteichoic acid (n=24), linked, unsubstituted + 24 UDP-N-acetyl-alpha-D-glucosamine(2-) ⇌ 24 H+ + Palmitoyllipoteichoic acid (n=24), linked, N-acetyl-D-glucosamine + 24 UDP in the cytosol. palmitoyl-lipoteichoic acid synthesis (n=24), linked, N-acetylglucosamine substituted (EC 2.7.8.-), encoded by CDCO157_RS24170.
- Stearoyllipoteichoic acid (n=24), linked, unsubstituted + 24 UDP-N-acetyl-alpha-D-glucosamine(2-) ⇌ 24 H+ + Stearoyllipoteichoic acid (n=24), linked, N-acetyl-D-glucosamine + 24 UDP in the cytosol. stearoyl-lipoteichoic acid synthesis (n=24), linked, N-acetylglucosamine substituted (EC 2.7.8.-), encoded by CDCO157_RS24170.
- Anteisopentadecanoyllipoteichoic acid (n=24), linked, unsubstituted + 24 UDP-N-acetyl-alpha-D-glucosamine(2-) ⇌ Anteisopentadecanoyllipoteichoic acid (n=24), linked, N-acetyl-D-glucosamine + 24 H+ + 24 UDP in the cytosol. anteisopentadecanoyl-lipoteichoic acid synthesis (n=24), linked, N-acetylglucosamine substituted (EC 2.7.8.-), encoded by CDCO157_RS24170.
- Anteisoheptadecanoyllipoteichoic acid (n=24), linked, unsubstituted + 24 UDP-N-acetyl-alpha-D-glucosamine(2-) ⇌ Anteisoheptadecanoyllipoteichoic acid (n=24), linked, N-acetyl-D-glucosamine + 24 H+ + 24 UDP in the cytosol. anteisoheptadecanoyl-lipoteichoic acid synthesis (n=24), linked, N-acetylglucosamine substituted (EC 2.7.8.-), encoded by CDCO157_RS24170.
- Isotetradecanoyllipoteichoic acid (n=24), linked, unsubstituted + 24 UDP-N-acetyl-alpha-D-glucosamine(2-) ⇌ 24 H+ + Isotetradecanoyllipoteichoic acid (n=24), linked, N-acetyl-D-glucosamine + 24 UDP in the cytosol. isotetradecanoyl-lipoteichoic acid synthesis (n=24), linked, N-acetylglucosamine substituted (EC 2.7.8.-), encoded by CDCO157_RS24170.
- Isopentadecanoyllipoteichoic acid (n=24), linked, unsubstituted + 24 UDP-N-acetyl-alpha-D-glucosamine(2-) ⇌ 24 H+ + Isopentadecanoyllipoteichoic acid (n=24), linked, N-acetyl-D-glucosamine + 24 UDP in the cytosol. isopentadecanoyl-lipoteichoic acid synthesis (n=24), linked, N-acetylglucosamine substituted (EC 2.7.8.-), encoded by CDCO157_RS24170.
- Isohexadecanoyllipoteichoic acid (n=24), linked, unsubstituted + 24 UDP-N-acetyl-alpha-D-glucosamine(2-) ⇌ 24 H+ + Isohexadecanoyllipoteichoic acid (n=24), linked, N-acetyl-D-glucosamine + 24 UDP in the cytosol. isohexadecanoyl-lipoteichoic acid synthesis (n=24), linked, N-acetylglucosamine substituted (EC 2.7.8.-), encoded by CDCO157_RS24170.
- Isoheptadecanoyllipoteichoic acid (n=24), linked, unsubstituted + 24 UDP-N-acetyl-alpha-D-glucosamine(2-) ⇌ 24 H+ + Isoheptadecanoyllipoteichoic acid (n=24), linked, N-acetyl-D-glucosamine + 24 UDP in the cytosol. isoheptadecanoyl-lipoteichoic acid synthesis (n=24), linked, N-acetylglucosamine substituted (EC 2.7.8.-), encoded by CDCO157_RS24170.
- H+ + NADPH + UDP-N-acetyl-3-O-(1-carboxyvinyl)-D-glucosamine → NADP+ + UDP-N-acetylmuramate in the cytosol. UDP-N-acetylenolpyruvoylglucosamine reductase (EC 1.1.1.158), encoded by CDCO157_RS25235.
- L-alanine + ATP + UDP-N-acetylmuramate → ADP + H+ + phosphate + UDP-N-acetylmuramoyl-L-alanine in the cytosol. UDP-N-acetylmuramoyl-L-alanine synthetase (EC 6.3.2.8), encoded by CDCO157_RS00485.
- ATP + D-Glutamate + UDP-N-acetylmuramoyl-L-alanine → ADP + H+ + phosphate + UDP-N-acetylmuramoyl-L-alanyl-D-glutamate in the cytosol. UDP-N-acetylmuramoyl-L-alanyl-D-glutamate synthetase (EC 6.3.2.9), encoded by CDCO157_RS00470.
- meso-2,6-Diaminoheptanedioate + ATP + UDP-N-acetylmuramoyl-L-alanyl-D-glutamate → ADP + H+ + phosphate + UDP-N-acetylmuramoyl-L-alanyl-D-gamma-glutamyl-meso-2,6-diaminopimelate in the cytosol. UDP-N-acetylmuramoyl-L-alanyl-D-glutamyl-meso-2,6-diaminopimelate synthetase (EC 6.3.2.13), encoded by CDCO157_RS00455.
- D-Alanyl-D-alanine + ATP + UDP-N-acetylmuramoyl-L-alanyl-D-gamma-glutamyl-meso-2,6-diaminopimelate → ADP + H+ + phosphate + UDP-N-acetylmuramoyl-L-alanyl-D-glutamyl-meso-2,6-diaminopimeloyl-D-alanyl-D-alanine in the cytosol. UDP-N-acetylmuramoyl-L-alanyl-D-glutamyl-meso-2,6-diaminopimeloyl-D-alanyl-D-alanine synthetase (EC 6.3.2.15), no gene assigned.
- Undecaprenyl phosphate + UDP-N-acetylmuramoyl-L-alanyl-D-glutamyl-meso-2,6-diaminopimeloyl-D-alanyl-D-alanine → Undecaprenyl-diphospho-N-acetylmuramoyl-L-alanyl-D-glutamyl-meso-2,6-diaminopimeloyl-D-alanyl-D-alanine + UMP in the cytosol. phospho-N-acetylmuramoyl-pentapeptide-transferase (meso-2,6-diaminopimelate) (EC 2.7.8.13), encoded by CDCO157_RS00465.
- UDP-N-acetyl-alpha-D-glucosamine(2-) + Undecaprenyl-diphospho-N-acetylmuramoyl-L-alanyl-D-glutamyl-meso-2,6-diaminopimeloyl-D-alanyl-D-alanine → H+ + Undecaprenyl-diphospho-N-acetylmuramoyl-(N-acetylglucosamine)-L-ala-D-glu-meso-2,6-diaminopimeloyl-D-ala-D-ala + UDP in the cytosol. UDP-N-acetylglucosamine-N-acetylmuramyl-(pentapeptide)pyrophosphoryl-undecaprenol N-acetylglucosamine transferase (EC 2.4.1.227), encoded by CDCO157_RS00480.
- ATP + Ammonium + Undecaprenyl-diphospho-N-acetylmuramoyl-(N-acetylglucosamine)-L-ala-D-glu-meso-2,6-diaminopimeloyl-D-ala-D-ala → ADP + H+ + phosphate + Undecaprenyl-diphospho-N-acetylmuramoyl-(N-acetylglucosamine)-L-alanyl-D-glutaminyl-meso-2,6-diaminopimeloyl-D-alanyl-D-alanine in the cytosol. glutamine synthetase (uaagmda) (EC 6.3.1.2), encoded by CDCO157_RS24615.
- Peptidoglycan polymer (n-1 subunits) + H+ + Undecaprenyl-diphospho-N-acetylmuramoyl-(N-acetylglucosamine)-L-ala-D-glu-meso-2,6-diaminopimeloyl-D-ala-D-ala → Peptidoglycan polymer (n subunits) + CO2 + Undecaprenyl diphosphate in the cytosol. Peptidoglycan subunit synthesis, encoded by CDCO157_RS21615 or CDCO157_RS00780.
- H2O + Undecaprenyl diphosphate → H+ + phosphate + Undecaprenyl phosphate in the cytosol. undecaprenyl-diphosphatase (EC 3.6.1.27), encoded by CDCO157_RS20010.
- UDP-N-acetyl-alpha-D-glucosamine(2-) + Undecaprenyl phosphate → UMP + Undecaprenyl diphospho N-acetyl-glucosamine in the cytosol. UDP-N-acetylglucosamine:undecaprenylphosphate N-acetylglucosamine -1-phosphate transferase (EC 2.7.8.33), encoded by CDCO157_RS24170.
- UDP-N-acetylmuramoyl-L-alanyl-gamma-D-glutamyl-L-lysyl-D-alanyl-D-alanine + Undecaprenyl phosphate → Undecaprenyl-diphospho-N-acetylmuramoyl-L-alanyl-gamma-D-glutamyl-L-lysyl-D-alanyl-D-alanine + UMP in the cytosol. phospho-N-acetylmuramoyl-pentapeptide-transferase (gamma-glutamate) (EC 2.7.8.13), encoded by CDCO157_RS00465.
- Undecaprenyl-diphospho-N-acetylmuramoyl-L-alanyl-gamma-D-glutamyl-L-lysyl-D-alanyl-D-alanine + UDP-N-acetyl-alpha-D-glucosamine(2-) → H+ + Undecaprenyl-diphospho-N-acetylmuramoyl-(N-acetylglucosamine)-L-alanyl-gamma-D-glutamyl-L-lysyl-D-alanyl-D-alanine + UDP in the cytosol. UDP-N-acetylglucosamine-N-acetylmuramyl-(pentapeptide)pyrophosphoryl-undecaprenol N-acetylglucosamine transferase (EC 2.4.1.227), encoded by CDCO157_RS00480.
- ATP + Ammonium + Undecaprenyl-diphospho-N-acetylmuramoyl-(N-acetylglucosamine)-L-alanyl-gamma-D-glutamyl-L-lysyl-D-alanyl-D-alanine → ADP + H+ + phosphate + Undecaprenyl-diphospho-N-acetylmuramoyl-(N-acetylglucosamine)-L-alanyl-D-isoglutaminyl-L-lysyl-D-alanyl-D-alanine in the cytosol. glutamine synthetase (uaaGgla) (EC 6.3.1.2), encoded by CDCO157_RS24615.
- Farnesyl diphosphate + 8 Isopentenyl diphosphate → 8 Diphosphate + Undecaprenyl diphosphate in the cytosol. Undecaprenyl diphosphate synthase (EC 2.5.1.31), encoded by CDCO157_RS00895.
- 2-Octaprenyl-6-methoxy-1,4-benzoquinone + S-Adenosyl-L-methionine → 2-Octaprenyl-3-methyl-6-methoxy-1,4-benzoquinone + S-Adenosyl-L-homocysteine + H+ in the cytosol. URFGTT (EC 2.1.1.-), encoded by 741093.3.4825_13.peg.

Genes: CDCO157_RS24170, CDCO157_RS16680, CDCO157_RS16675, 741093.3.4731_5_4.peg, CDCO157_RS24615, CDCO157_RS25640, CDCO157_RS20020, CDCO157_RS07605, CDCO157_RS00465, CDCO157_RS21615, CDCO157_RS00780, 741093.3.4089_3.peg, CDCO157_RS24200, CDCO157_RS24205, CDCO157_RS00455, CDCO157_RS00480, CDCO157_RS00470, CDCO157_RS00485, CDCO157_RS25235, CDCO157_RS20010, CDCO157_RS00895, 741093.3.4825_13.peg